Pathway: 2-Oxocarboxylic acid metabolism - Pseudomonas alloputida
KEGG pathway pald01210
Organism: Pseudomonas alloputida (Prokaryotes > Bacteria > other Gammaproteobacteria > Pseudomonas)
Genes are placed on KEGG's reference pathway by orthology. The organism may not use every step.
Class: Pathway map

2-Oxocarboxylic acids, also called 2-oxo acids and alpha-keto acids, are the most elementary set of metabolites that includes pyruvate (2-oxopropanoate), 2-oxobutanoate, oxaloacetate (2-oxosuccinate) and 2-oxoglutarate. This diagram illustrates the architecture of chain extension and modification reaction modules for 2-oxocarboxylic acids. The chain extension module RM001 is a tricarboxylic pathway where acetyl-CoA derived carbon is used to extend the chain length by one. The chain modification modules RM002 (including RM032) and RM033, together with a reductive amination step (RC00006 or RC00036), generate basic and branched-chain amino acids, respectively. The modification module RM030 is used in the biosynthesis of glucosinolates, a class of plant secondary metabolites, for conversion to oxime followed by addition of thio-glucose moiety. Furthermore, the chain extension from 2-oxoadipate to 2-oxosuberate is followed by coenzyme B biosynthesis in methonogenic archaea.

Valine/isoleucine biosynthesis, pyruvate => valine / 2-oxobutanoate => isoleucine (module M00019, complete in this genome):
1) Pyruvate => (S)-2-Acetolactate. (S)-2-Acetolactate + CO2 <=> 2 Pyruvate (R00226, EC 2.2.1.6). Catalysed by acetolactate synthase I/II/III large subunit: LU682_006095, LU682_013190, LU682_024410, LU682_025520; acetolactate synthase I/III small subunit: ilvN (LU682_025515).
2) (S)-2-Acetolactate <=> 3-Hydroxy-3-methyl-2-oxobutanoic acid (R05071, EC 1.1.1.86). Catalysed by ketol-acid reductoisomerase: ilvC (LU682_025510).
3) 3-Hydroxy-3-methyl-2-oxobutanoic acid => (R)-2,3-Dihydroxy-3-methylbutanoate. (R)-2,3-Dihydroxy-3-methylbutanoate + NADP+ <=> 3-Hydroxy-3-methyl-2-oxobutanoic acid + NADPH + H+ (R04440, EC 1.1.1.86). Catalysed by ketol-acid reductoisomerase: ilvC.
- Alternative to steps 2-3: (S)-2-Acetolactate => (R)-2,3-Dihydroxy-3-methylbutanoate. (R)-2,3-Dihydroxy-3-methylbutanoate + NADP+ <=> (S)-2-Acetolactate + NADPH + H+ (R04439, EC 1.1.1.86). Catalysed by ketol-acid reductoisomerase: ilvC.
4) (R)-2,3-Dihydroxy-3-methylbutanoate => 3-Methyl-2-oxobutanoic acid. (R)-2,3-Dihydroxy-3-methylbutanoate <=> 3-Methyl-2-oxobutanoic acid + H2O (R04441, EC 4.2.1.9). Catalysed by dihydroxy-acid dehydratase: ilvD (LU682_027870).
5) 3-Methyl-2-oxobutanoic acid <=> L-Valine. L-Valine + 2-Oxoglutarate <=> 3-Methyl-2-oxobutanoic acid + L-Glutamate (R01214, EC 2.6.1.42). Catalysed by branched-chain amino acid aminotransferase: LU682_012460.
6) New starting compound: 2-Oxobutanoate => (S)-2-Aceto-2-hydroxybutanoate. Pyruvate + 2-Oxobutanoate <=> (S)-2-Aceto-2-hydroxybutanoate + CO2 (R08648, EC 2.2.1.6). Catalysed by acetolactate synthase I/II/III large subunit: LU682_006095, LU682_013190, LU682_024410, LU682_025520; acetolactate synthase I/III small subunit: ilvN.
7) (S)-2-Aceto-2-hydroxybutanoate <=> (R)-3-Hydroxy-3-methyl-2-oxopentanoate (R05069, EC 1.1.1.86). Catalysed by ketol-acid reductoisomerase: ilvC.
8) (R)-3-Hydroxy-3-methyl-2-oxopentanoate => (R)-2,3-Dihydroxy-3-methylpentanoate. (R)-2,3-Dihydroxy-3-methylpentanoate + NADP+ <=> (R)-3-Hydroxy-3-methyl-2-oxopentanoate + NADPH + H+ (R05068, EC 1.1.1.86). Catalysed by ketol-acid reductoisomerase: ilvC.
9) (R)-2,3-Dihydroxy-3-methylpentanoate => (S)-3-Methyl-2-oxopentanoic acid. (R)-2,3-Dihydroxy-3-methylpentanoate <=> (S)-3-Methyl-2-oxopentanoic acid + H2O (R05070, EC 4.2.1.9). Catalysed by dihydroxy-acid dehydratase: ilvD.
10) (S)-3-Methyl-2-oxopentanoic acid <=> L-Isoleucine. L-Isoleucine + 2-Oxoglutarate <=> (S)-3-Methyl-2-oxopentanoic acid + L-Glutamate (R02199, EC 2.6.1.42). Catalysed by branched-chain amino acid aminotransferase: LU682_012460.

Citrate cycle, first carbon oxidation, oxaloacetate => 2-oxoglutarate (module M00010, complete in this genome):
1) Oxaloacetate + Acetyl-CoA => Citrate. Citrate + CoA <=> Acetyl-CoA + H2O + Oxaloacetate (R00351, EC 2.3.3.1, 2.3.3.5). Catalysed by citrate synthase: gltA (LU682_009140); 2-methylcitrate synthase: prpC (LU682_019300).
2) Citrate => Isocitrate. Citrate <=> cis-Aconitate + H2O (R01325, EC 4.2.1.3). Catalysed by aconitate hydratase: acnA (LU682_020390); aconitate hydratase 2 / 2-methylisocitrate dehydratase: acnB (LU682_019280). Then: Isocitrate <=> cis-Aconitate + H2O (R01900, EC 4.2.1.3). Catalysed by aconitate hydratase: acnA; aconitate hydratase 2 / 2-methylisocitrate dehydratase: acnB. Alternatively: Citrate <=> Isocitrate (R01324, EC 4.2.1.3). Catalysed by aconitate hydratase: acnA; aconitate hydratase 2 / 2-methylisocitrate dehydratase: acnB.
3) Isocitrate => 2-Oxoglutarate. Isocitrate + NADP+ <=> Oxalosuccinate + NADPH + H+ (R01899, EC 1.1.1.42). Catalysed by isocitrate dehydrogenase: LU682_009980, icd (LU682_009985). Then: Oxalosuccinate <=> 2-Oxoglutarate + CO2 (R00268, EC 1.1.1.42). Catalysed by isocitrate dehydrogenase: LU682_009980, icd. Alternatively: Isocitrate + NADP+ <=> 2-Oxoglutarate + CO2 + NADPH + H+ (R00267, EC 1.1.1.42). Catalysed by isocitrate dehydrogenase: LU682_009980, icd.

Ornithine biosynthesis, glutamate => ornithine (module M00028, complete in this genome):
1) L-Glutamate => N-Acetyl-L-glutamate. Acetyl-CoA + L-Glutamate <=> CoA + N-Acetyl-L-glutamate (R00259, EC 2.3.1.1). Catalysed by glutamate N-acetyltransferase / amino-acid N-acetyltransferase: argJ (LU682_024655); amino-acid N-acetyltransferase: argA (LU682_028170).
2) N-Acetyl-L-glutamate => N-Acetyl-L-glutamate 5-phosphate. ATP + N-Acetyl-L-glutamate <=> ADP + N-Acetyl-L-glutamate 5-phosphate (R02649, EC 2.7.2.8). Catalysed by acetylglutamate kinase: argB (LU682_029040).
3) N-Acetyl-L-glutamate 5-phosphate => N-Acetyl-L-glutamate 5-semialdehyde. N-Acetyl-L-glutamate 5-semialdehyde + Orthophosphate + NADP+ <=> N-Acetyl-L-glutamate 5-phosphate + NADPH + H+ (R03443, EC 1.2.1.38). Catalysed by N-acetyl-gamma-glutamyl-phosphate reductase: argC (LU682_002170), argC (LU682_011830).
4) N-Acetyl-L-glutamate 5-semialdehyde => N-Acetylornithine. N-Acetylornithine + 2-Oxoglutarate <=> N-Acetyl-L-glutamate 5-semialdehyde + L-Glutamate (R02283, EC 2.6.1.11). Catalysed by acetylornithine/N-succinyldiaminopimelate aminotransferase: LU682_001800.
5) N-Acetylornithine => L-Ornithine. N-Acetylornithine + H2O <=> Acetate + L-Ornithine (R00669, EC 3.5.1.16). Catalysed by acetylornithine deacetylase: argE (LU682_012150), argE (LU682_028175). Alternatively: N-Acetylornithine + L-Glutamate <=> L-Ornithine + N-Acetyl-L-glutamate (R02282, EC 2.3.1.35). Catalysed by glutamate N-acetyltransferase / amino-acid N-acetyltransferase: argJ.

Leucine biosynthesis, 2-oxoisovalerate => 2-oxoisocaproate (module M00432, complete in this genome):
1) 3-Methyl-2-oxobutanoic acid + Acetyl-CoA => alpha-Isopropylmalate. alpha-Isopropylmalate + CoA <=> Acetyl-CoA + 3-Methyl-2-oxobutanoic acid + H2O (R01213, EC 2.3.3.13). Catalysed by 2-isopropylmalate synthase: leuA (LU682_005440).
2) alpha-Isopropylmalate => (2R,3S)-3-Isopropylmalate. alpha-Isopropylmalate <=> 2-Isopropylmaleate + H2O (R03968, EC 4.2.1.33). Catalysed by 3-isopropylmalate/(R)-2-methylmalate dehydratase large subunit: leuC (LU682_021105); 3-isopropylmalate/(R)-2-methylmalate dehydratase small subunit: leuD (LU682_021100). Then: (2R,3S)-3-Isopropylmalate <=> 2-Isopropylmaleate + H2O (R04001, EC 4.2.1.33). Catalysed by 3-isopropylmalate/(R)-2-methylmalate dehydratase large subunit: leuC; 3-isopropylmalate/(R)-2-methylmalate dehydratase small subunit: leuD.
3) (2R,3S)-3-Isopropylmalate => 4-Methyl-2-oxopentanoate. (2R,3S)-3-Isopropylmalate + NAD+ <=> (2S)-2-Isopropyl-3-oxosuccinate + NADH + H+ (R04426, EC 1.1.1.85). Catalysed by 3-isopropylmalate dehydrogenase: leuB (LU682_021090). Then: 4-Methyl-2-oxopentanoate + CO2 <=> (2S)-2-Isopropyl-3-oxosuccinate (R01652). Non-enzymatic.

Ectoine biosynthesis, aspartate => ectoine (module M00033, partly present):
1) L-Aspartate => 4-Phospho-L-aspartate. ATP + L-Aspartate <=> ADP + 4-Phospho-L-aspartate (R00480, EC 2.7.2.4). Catalysed by aspartate kinase: LU682_007910.
2) 4-Phospho-L-aspartate => L-Aspartate 4-semialdehyde. L-Aspartate 4-semialdehyde + Orthophosphate + NADP+ <=> 4-Phospho-L-aspartate + NADPH + H+ (R02291, EC 1.2.1.11). Catalysed by aspartate-semialdehyde dehydrogenase: asd (LU682_021085).
3) L-Aspartate 4-semialdehyde => L-2,4-Diaminobutanoate. L-Glutamate + L-Aspartate 4-semialdehyde <=> 2-Oxoglutarate + L-2,4-Diaminobutanoate (R06977, EC 2.6.1.76). Catalysed by diaminobutyrate-2-oxoglutarate transaminase: LU682_008990, LU682_016630.
4) L-2,4-Diaminobutanoate => N(gamma)-Acetyldiaminobutyrate. Reaction R06978. No gene is listed for this step.
5) N(gamma)-Acetyldiaminobutyrate => Ectoine. Reaction R06979. No gene is listed for this step.

Isoleucine biosynthesis, pyruvate => 2-oxobutanoate (module M00535, partly present):
1) Pyruvate => (R)-2-Methylmalate. Reaction R07399. No gene is listed for this step.
2) (R)-2-Methylmalate => 2-Methylmaleate. (R)-2-Methylmalate <=> 2-Methylmaleate + H2O (R03896, EC 4.2.1.35). Catalysed by 3-isopropylmalate/(R)-2-methylmalate dehydratase large subunit: leuC; 3-isopropylmalate/(R)-2-methylmalate dehydratase small subunit: leuD.
3) 2-Methylmaleate => D-erythro-3-Methylmalate. 2-Methylmaleate + H2O <=> D-erythro-3-Methylmalate (R03898, EC 4.2.1.35). Catalysed by 3-isopropylmalate/(R)-2-methylmalate dehydratase large subunit: leuC; 3-isopropylmalate/(R)-2-methylmalate dehydratase small subunit: leuD.
4) D-erythro-3-Methylmalate => 2-Oxobutanoate. 2-Oxobutanoate + CO2 + NADH + H+ <=> D-erythro-3-Methylmalate + NAD+ (R00994, EC 1.1.1.85). Catalysed by 3-isopropylmalate dehydrogenase: leuB.

Further reactions:
- 2-Oxoglutarate <=> L-Glutamate. L-Alanine + 2-Oxoglutarate <=> Pyruvate + L-Glutamate (R00258, EC 2.6.1.2). Catalysed by alanine-synthesizing transaminase: LU682_021505.
- 2-Oxoglutarate => Succinyl-CoA. 2-Oxoglutarate + CoA + NAD+ <=> Succinyl-CoA + CO2 + NADH + H+ (R08549, EC 1.2.1.105). Catalysed by 2-oxoglutarate dehydrogenase E1 component: LU682_009165; dihydrolipoyl dehydrogenase: lpdA (LU682_007985), lpdA (LU682_009175), lpdA (LU682_029415); 2-oxoglutarate dehydrogenase E2 component (dihydrolipoamide succinyltransferase): odhB (LU682_009170).
- 2-Oxoadipate => Glutaryl-CoA. 2-Oxoadipate + CoA + NAD+ <=> Glutaryl-CoA + CO2 + NADH + H+ (R01933, EC 1.2.1.-). Catalysed by dihydrolipoyl dehydrogenase: lpdA; 2-oxoglutarate dehydrogenase E2 component (dihydrolipoamide succinyltransferase): odhB.
- Pyruvate => Acetyl-CoA. Pyruvate + CoA + NAD+ <=> Acetyl-CoA + CO2 + NADH + H+ (R00209, EC 1.2.1.104). Catalysed by pyruvate dehydrogenase E1 component: aceE (LU682_001625); dihydrolipoyl dehydrogenase: lpdA; pyruvate dehydrogenase E2 component (dihydrolipoyllysine-residue acetyltransferase): aceF (LU682_001620), LU682_002940.
- 3-Methyl-2-oxobutanoic acid => 2-Methylpropanoyl-CoA. 3-Methyl-2-oxobutanoic acid + CoA + NAD+ <=> 2-Methylpropanoyl-CoA + CO2 + NADH + H+ (R01210, EC 1.2.1.25). Catalysed by 2-oxoisovalerate dehydrogenase E1 component subunit alpha: LU682_008000; 2-oxoisovalerate dehydrogenase E1 component subunit beta: LU682_007995; dihydrolipoyl dehydrogenase: lpdA; 2-oxoisovalerate dehydrogenase E2 component (dihydrolipoyl transacylase): LU682_007990.
- 2-Oxobutanoate <=> (S)-2-Aminobutanoate. (S)-2-Aminobutanoate + 2-Oxoglutarate <=> 2-Oxobutanoate + L-Glutamate (R10991, EC 2.6.1.42). Catalysed by branched-chain amino acid aminotransferase: LU682_012460.
- (S)-3-Methyl-2-oxopentanoic acid => (S)-2-Methylbutanoyl-CoA. (S)-3-Methyl-2-oxopentanoic acid + CoA + NAD+ <=> (S)-2-Methylbutanoyl-CoA + CO2 + NADH + H+ (R03171, EC 1.2.1.25). Catalysed by 2-oxoisovalerate dehydrogenase E1 component subunit alpha: LU682_008000; 2-oxoisovalerate dehydrogenase E1 component subunit beta: LU682_007995; dihydrolipoyl dehydrogenase: lpdA; 2-oxoisovalerate dehydrogenase E2 component (dihydrolipoyl transacylase): LU682_007990.
- alpha-Isopropylmalate => (2R,3S)-3-Isopropylmalate. (2R,3S)-3-Isopropylmalate <=> alpha-Isopropylmalate (R10170, EC 4.2.1.33). Catalysed by 3-isopropylmalate/(R)-2-methylmalate dehydratase large subunit: leuC; 3-isopropylmalate/(R)-2-methylmalate dehydratase small subunit: leuD.
- (2R,3S)-3-Isopropylmalate => 4-Methyl-2-oxopentanoate. (2R,3S)-3-Isopropylmalate + NAD+ <=> 4-Methyl-2-oxopentanoate + CO2 + NADH + H+ (R10052, EC 1.1.1.85). Catalysed by 3-isopropylmalate dehydrogenase: leuB.
- 4-Methyl-2-oxopentanoate <=> L-Leucine. L-Leucine + 2-Oxoglutarate <=> 4-Methyl-2-oxopentanoate + L-Glutamate (R01090, EC 2.6.1.42). Catalysed by branched-chain amino acid aminotransferase: LU682_012460.
- 4-Methyl-2-oxopentanoate => 3-Methylbutanoyl-CoA. 4-Methyl-2-oxopentanoate + CoA + NAD+ <=> 3-Methylbutanoyl-CoA + CO2 + NADH + H+ (R01651, EC 1.2.1.25). Catalysed by 2-oxoisovalerate dehydrogenase E1 component subunit alpha: LU682_008000; 2-oxoisovalerate dehydrogenase E1 component subunit beta: LU682_007995; dihydrolipoyl dehydrogenase: lpdA; 2-oxoisovalerate dehydrogenase E2 component (dihydrolipoyl transacylase): LU682_007990.
- 2-(2'-Methylthio)ethylmalic acid <=> 3-(2'-Methylthio)ethylmalic acid (R08620, EC 4.2.1.170). Catalysed by 3-isopropylmalate/(R)-2-methylmalate dehydratase large subunit: leuC.
- Links 2-Oxo-5-methylthiopentanoic acid and Homomethionine. 2-Oxo-5-methylthiopentanoic acid + L-Amino acid <=> Homomethionine + 2-Oxo acid (R08622, EC 2.6.1.-). Catalysed by branched-chain amino acid aminotransferase: LU682_012460.
- 2-(3'-Methylthio)propylmalic acid <=> 3-(3'-Methylthio)propylmalic acid (R08624, EC 4.2.1.170). Catalysed by 3-isopropylmalate/(R)-2-methylmalate dehydratase large subunit: leuC.
- Links 2-Oxo-6-methylthiohexanoic acid and Dihomomethionine. 2-Oxo-6-methylthiohexanoic acid + L-Amino acid <=> Dihomomethionine + 2-Oxo acid (R08626, EC 2.6.1.-). Catalysed by branched-chain amino acid aminotransferase: LU682_012460.
- 2-(4'-Methylthio)butylmalic acid <=> 3-(4'-Methylthio)butylmalic acid (R08628, EC 4.2.1.170). Catalysed by 3-isopropylmalate/(R)-2-methylmalate dehydratase large subunit: leuC.
- 2-(5'-Methylthio)pentylmalic acid <=> 3-(5'-Methylthio)pentylmalic acid (R08634, EC 4.2.1.170). Catalysed by 3-isopropylmalate/(R)-2-methylmalate dehydratase large subunit: leuC.
- 2-(6'-Methylthio)hexylmalic acid <=> 3-(6'-Methylthio)hexylmalic acid (R08641, EC 4.2.1.170). Catalysed by 3-isopropylmalate/(R)-2-methylmalate dehydratase large subunit: leuC.
- 2-(7'-Methylthio)heptylmalic acid <=> 3-(7'-Methylthio)heptylmalic acid (R08645, EC 4.2.1.170). Catalysed by 3-isopropylmalate/(R)-2-methylmalate dehydratase large subunit: leuC.

Modules complete in this genome:
- Valine/isoleucine biosynthesis, pyruvate => valine / 2-oxobutanoate => isoleucine (M00019)
- Ornithine biosynthesis, glutamate => ornithine (M00028)
- Citrate cycle, first carbon oxidation, oxaloacetate => 2-oxoglutarate (M00010)
- Citrate cycle, second carbon oxidation, 2-oxoglutarate => oxaloacetate (M00011)
- Leucine biosynthesis, 2-oxoisovalerate => 2-oxoisocaproate (M00432)
- Pyruvate oxidation, pyruvate => acetyl-CoA (M00307)

Related pathways:
- Citrate cycle (TCA cycle); Arginine biosynthesis; Alanine, aspartate and glutamate metabolism; Glycine, serine and threonine metabolism; Cysteine and methionine metabolism; Valine, leucine and isoleucine biosynthesis; Lysine biosynthesis; Lysine degradation; Pyruvate metabolism; Propanoate metabolism; Methane metabolism
